# Inositol phosphate metabolism - Bradyrhizobium sp. CCGE-LA001
KEGG pathway brc00562
Organism: Bradyrhizobium sp. CCGE-LA001 (Prokaryotes > Bacteria > Alphaproteobacteria > Bradyrhizobium)
The steps and any description are KEGG's general ones. This genome's genes are matched to them by orthology.
Only part of this genome's gene assignments is listed here.
Class: Metabolism > Carbohydrate metabolism

Reactions
1D-myo-Inositol 3-phosphate => myo-Inositol. 1D-myo-Inositol 3-phosphate + H2O <=> myo-Inositol + Orthophosphate (R01187, EC 3.1.3.25). Catalysed by myo-inositol-1(or 4)-monophosphatase: BCCGELA001_06275, BCCGELA001_32340.
Inositol 1-phosphate => myo-Inositol. Inositol 1-phosphate + H2O <=> myo-Inositol + Orthophosphate (R01185, EC 3.1.3.25). Catalysed by myo-inositol-1(or 4)-monophosphatase: BCCGELA001_06275, BCCGELA001_32340.
3-Oxopropanoate => Acetyl-CoA. 3-Oxopropanoate + CoA + NAD+ <=> Acetyl-CoA + CO2 + NADH + H+ (R00705, EC 1.2.1.18, 1.2.1.27). Catalysed by malonate-semialdehyde dehydrogenase (acetylating) / methylmalonate-semialdehyde dehydrogenase: BCCGELA001_16450.
3-Oxopropanoate => Acetyl-CoA. 3-Oxopropanoate + CoA + NADP+ <=> Acetyl-CoA + CO2 + NADPH + H+ (R00706, EC 1.2.1.18). Catalysed by malonate-semialdehyde dehydrogenase (acetylating) / methylmalonate-semialdehyde dehydrogenase: BCCGELA001_16450.
Glycerone phosphate => D-Glyceraldehyde 3-phosphate. D-Glyceraldehyde 3-phosphate <=> Glycerone phosphate (R01015, EC 5.3.1.1). Catalysed by triosephosphate isomerase (TIM): BCCGELA001_20390.
myo-Inositol 4-phosphate => myo-Inositol. myo-Inositol 4-phosphate + H2O <=> myo-Inositol + Orthophosphate (R01186, EC 3.1.3.25). Catalysed by myo-inositol-1(or 4)-monophosphatase: BCCGELA001_06275, BCCGELA001_32340.
D-Glucose 6-phosphate <=> 1D-myo-Inositol 3-phosphate (R07324, EC 5.5.1.4). Catalysed by myo-inositol-1-phosphate synthase: BCCGELA001_15205.
